2751_or_mb1_mdr_rdr_dp_mb2_lib_bz_fix (JorgeAEP/JorgeEspejel_MasterThesis): Alternate Carbon and Nitrogen source, Amines and Polyamines Metabolism
Organism: an organism or community that the file does not name
14 reactions and 9 genes.
The model file names no subsystems; reactions are grouped by the subsystem or pathway that their identifiers have in BiGG, VMH, KEGG or MetaCyc, so a group may be only a fragment of its pathway.

reaction | equation | compartment | EC | gene rule | PMID
BETALDHy: Betaine-aldehyde dehydrogenase | Betaine aldehyde + H2O + NADP+ → Glycine betaine + 2 H+ + NADPH | cytosol | 1.2.1.8 | MPMADM_00682 | -
GBDM: Glycine betaine demethylase | Glycine betaine + H2O + O2 → N,N-Dimethylglycine + Formaldehyde + Hydrogen peroxide | cytosol | - | - | -
DMGDH2: Dimethylglycine dehydrogenase | N,N-Dimethylglycine + H2O + NAD+ ⇌ Formaldehyde + H+ + NADH + Sarcosine | cytosol | - | MPMADM_04242 | -
CHOLSH: CHOLINE-SULFATASE-RXN | Choline sulfate + H2O → Choline + H+ + Sulfate | cytosol | 3.1.6.6 | MPMADM_03350 | -
CRNDH: Carnitine 3 dehydrogenase | L-Carnitine + NAD+ → 3 dehydrocarnitine + H+ + NADH | cytosol | - | - | -
OCOAT4: 3 oxoacid CoA transferase  Succinyl CoA dehydrocarnitine | 3 dehydrocarnitine + Succinyl-CoA → 3 dehydrocarnitine coenzyme A + Succinate | cytosol | - | MPMADM_03374 and MPMADM_03375 | -
GLYBACT1r: Glycine betaine CoA C acetyltransferase | CoA + 3 dehydrocarnitine coenzyme A ⇌ Acetyl-CoA + Glycine betaine coenzyme A | cytosol | - | MPMADM_01387 | -
GLYBCOAT: Glycine betaine CoA thioesterase | Glycine betaine coenzyme A + H2O → CoA + Glycine betaine + H+ | cytosol | - | - | -
GGGABADxr: Gamma glutamyl gamma aminobutyric acid dehydrogenase | Gamma-glutamyl-gamma-butyraldehyde + H2O + NAD+ ⇌ Gamma-glutamyl-gamma aminobutyric acid + 2 H+ + NADH | cytosol | - | MPMADM_03498 | -
PTRCTA2: Putrescine Transaminase  pyruvate | Putrescine + Pyruvate → 4-Aminobutanal + L-Alanine | cytosol | - | MPMADM_01377 | -
GG15DAPAH: Gamma glutamyl delta amino valeric acid hydrolase | Gamma glutamyl gamma delta Aminovalerate acid + H2O → 5-Aminopentanoate + L-Glutamate | cytosol | - | MPMADM_03987 | -
GG15DAPS: Gamma glutamyl cadaverine synthase | 1,5-Diaminopentane + ATP + L-Glutamate → ADP + Gamma glutamyl cadaverine synthase + H+ + Phosphate | cytosol | - | - | -
GG15DAPO: Gamma glutamyl cadaverine oxidase | Gamma glutamyl cadaverine synthase + H2O + O2 → Gamma glutamyl delta Aminopentanal + Hydrogen peroxide + Ammonium | cytosol | - | - | -
GG15DAPDxr: Gamma glutamyl delta aminovalerate dehydrogenase | Gamma glutamyl delta Aminopentanal + H2O + NAD+ ⇌ Gamma glutamyl gamma delta Aminovalerate acid + 2 H+ + NADH | cytosol | - | MPMADM_03498 | -